A KEGG organism pathway
Organism: Prosthecochloris sp. CIB 2401 (Prokaryotes > Bacteria > Chlorobiota > Prosthecochloris)
Projected from a reference pathway through KEGG orthologs, so not all of it need apply to this organism.

Reactions
- UDP-N-acetyl-alpha-D-glucosamine => UDP-N-acetyl-3-(1-carboxyvinyl)-D-glucosamine. Phosphoenolpyruvate + UDP-N-acetyl-alpha-D-glucosamine <=> UDP-N-acetyl-3-(1-carboxyvinyl)-D-glucosamine + Orthophosphate (R00660, EC 2.5.1.7). Catalysed by UDP-N-acetylglucosamine 1-carboxyvinyltransferase: murA (Ptc2401_01630).
- UDP-N-acetyl-3-(1-carboxyvinyl)-D-glucosamine => UDP-N-acetylmuramate. UDP-N-acetylmuramate + NAD+ <=> UDP-N-acetyl-3-(1-carboxyvinyl)-D-glucosamine + NADH + H+ (R03191, EC 1.3.1.98). Catalysed by UDP-N-acetylmuramate dehydrogenase: murB (Ptc2401_02275).
- UDP-N-acetylmuramate => UDP-N-acetylmuramoyl-L-alanine. ATP + UDP-N-acetylmuramate + L-Alanine <=> ADP + Orthophosphate + UDP-N-acetylmuramoyl-L-alanine (R03193, EC 6.3.2.8). Catalysed by UDP-N-acetylmuramate--alanine ligase: murC (Ptc2401_02276).
- UDP-N-acetylmuramoyl-L-alanine => UDP-N-acetylmuramoyl-L-alanyl-D-glutamate. ATP + UDP-N-acetylmuramoyl-L-alanine + D-Glutamate <=> ADP + Orthophosphate + UDP-N-acetylmuramoyl-L-alanyl-D-glutamate (R02783, EC 6.3.2.9). Catalysed by UDP-N-acetylmuramoylalanine--D-glutamate ligase: murD (Ptc2401_02279).
- UDP-N-acetylmuramoyl-L-alanyl-gamma-D-glutamyl-L-lysine + D-Alanyl-D-alanine => UDPMurNAc(oyl-L-Ala-D-gamma-Glu-L-Lys-D-Ala-D-Ala). ATP + UDP-N-acetylmuramoyl-L-alanyl-gamma-D-glutamyl-L-lysine + D-Alanyl-D-alanine <=> ADP + Orthophosphate + UDPMurNAc(oyl-L-Ala-D-gamma-Glu-L-Lys-D-Ala-D-Ala) (R04573, EC 6.3.2.10). Catalysed by UDP-N-acetylmuramoyl-tripeptide--D-alanyl-D-alanine ligase: murF (Ptc2401_02281).
- UDPMurNAc(oyl-L-Ala-D-gamma-Glu-L-Lys-D-Ala-D-Ala) + di-trans,poly-cis-Undecaprenyl phosphate => MurAc(oyl-L-Ala-D-gamma-Glu-L-Lys-D-Ala-D-Ala)-diphospho-undecaprenol. UDPMurNAc(oyl-L-Ala-D-gamma-Glu-L-Lys-D-Ala-D-Ala) + di-trans,poly-cis-Undecaprenyl phosphate <=> UMP + MurAc(oyl-L-Ala-D-gamma-Glu-L-Lys-D-Ala-D-Ala)-diphospho-undecaprenol (R05629, EC 2.7.8.13). Catalysed by phospho-N-acetylmuramoyl-pentapeptide-transferase: mraY (Ptc2401_02280).
- MurAc(oyl-L-Ala-D-gamma-Glu-L-Lys-D-Ala-D-Ala)-diphospho-undecaprenol => Undecaprenyl-diphospho-N-acetylmuramoyl-(N-acetylglucosamine)-L-alanyl-gamma-D-glutamyl-L-lysyl-D-alanyl-D-alanine. MurAc(oyl-L-Ala-D-gamma-Glu-L-Lys-D-Ala-D-Ala)-diphospho-undecaprenol + UDP-N-acetyl-alpha-D-glucosamine <=> Undecaprenyl-diphospho-N-acetylmuramoyl-(N-acetylglucosamine)-L-alanyl-gamma-D-glutamyl-L-lysyl-D-alanyl-D-alanine + UDP (R05662, EC 2.4.1.227). Catalysed by UDP-N-acetylglucosamine--N-acetylmuramyl-(pentapeptide) pyrophosphoryl-undecaprenol N-acetylglucosamine transferase: murG (Ptc2401_02277).
- UDP-N-acetylmuramoyl-L-alanyl-D-glutamate => UDP-N-acetylmuramoyl-L-alanyl-gamma-D-glutamyl-meso-2,6-diaminopimelate. ATP + UDP-N-acetylmuramoyl-L-alanyl-D-glutamate + meso-2,6-Diaminoheptanedioate <=> ADP + Orthophosphate + UDP-N-acetylmuramoyl-L-alanyl-gamma-D-glutamyl-meso-2,6-diaminopimelate (R02788, EC 6.3.2.13). Catalysed by UDP-N-acetylmuramoyl-L-alanyl-D-glutamate--2,6-diaminopimelate ligase: murE (Ptc2401_02282).
- UDP-N-acetylmuramoyl-L-alanyl-gamma-D-glutamyl-meso-2,6-diaminopimelate + D-Alanyl-D-alanine => UDP-N-acetylmuramoyl-L-alanyl-D-glutamyl-6-carboxy-L-lysyl-D-alanyl-D-alanine. ATP + UDP-N-acetylmuramoyl-L-alanyl-gamma-D-glutamyl-meso-2,6-diaminopimelate + D-Alanyl-D-alanine <=> ADP + Orthophosphate + UDP-N-acetylmuramoyl-L-alanyl-D-glutamyl-6-carboxy-L-lysyl-D-alanyl-D-alanine (R04617, EC 6.3.2.10). Catalysed by UDP-N-acetylmuramoyl-tripeptide--D-alanyl-D-alanine ligase: murF.
- UDP-N-acetylmuramoyl-L-alanyl-D-glutamyl-6-carboxy-L-lysyl-D-alanyl-D-alanine + di-trans,poly-cis-Undecaprenyl phosphate => Undecaprenyl-diphospho-N-acetylmuramoyl-L-alanyl-D-glutamyl-meso-2,6-diaminopimeloyl-D-alanyl-D-alanine. UDP-N-acetylmuramoyl-L-alanyl-D-glutamyl-6-carboxy-L-lysyl-D-alanyl-D-alanine + di-trans,poly-cis-Undecaprenyl phosphate <=> UMP + Undecaprenyl-diphospho-N-acetylmuramoyl-L-alanyl-D-glutamyl-meso-2,6-diaminopimeloyl-D-alanyl-D-alanine (R05630, EC 2.7.8.13). Catalysed by phospho-N-acetylmuramoyl-pentapeptide-transferase: mraY.
- Undecaprenyl-diphospho-N-acetylmuramoyl-L-alanyl-D-glutamyl-meso-2,6-diaminopimeloyl-D-alanyl-D-alanine => Undecaprenyl-diphospho-N-acetylmuramoyl-(N-acetylglucosamine)-L-alanyl-D-glutamyl-meso-2,6-diaminopimeloyl-D-alanyl-D-alanine. Undecaprenyl-diphospho-N-acetylmuramoyl-L-alanyl-D-glutamyl-meso-2,6-diaminopimeloyl-D-alanyl-D-alanine + UDP-N-acetyl-alpha-D-glucosamine <=> Undecaprenyl-diphospho-N-acetylmuramoyl-(N-acetylglucosamine)-L-alanyl-D-glutamyl-meso-2,6-diaminopimeloyl-D-alanyl-D-alanine + UDP (R05032, EC 2.4.1.227). Catalysed by UDP-N-acetylglucosamine--N-acetylmuramyl-(pentapeptide) pyrophosphoryl-undecaprenol N-acetylglucosamine transferase: murG.
- UDP-N-acetyl-3-(1-carboxyvinyl)-D-glucosamine => UDP-N-acetylmuramate. UDP-N-acetylmuramate + NADP+ <=> UDP-N-acetyl-3-(1-carboxyvinyl)-D-glucosamine + NADPH + H+ (R03192, EC 1.3.1.98). Catalysed by UDP-N-acetylmuramate dehydrogenase: murB.
- D-Alanine <=> D-Alanyl-D-alanine. ATP + 2 D-Alanine <=> ADP + Orthophosphate + D-Alanyl-D-alanine (R01150, EC 6.3.2.4). Catalysed by D-alanine-D-alanine ligase: ddl (Ptc2401_00720).
- trans,trans-Farnesyl diphosphate => di-trans,poly-cis-Undecaprenyl diphosphate. trans,trans-Farnesyl diphosphate + 8 Isopentenyl diphosphate <=> di-trans,poly-cis-Undecaprenyl diphosphate + 8 Diphosphate (R06447, EC 2.5.1.31). Catalysed by undecaprenyl diphosphate synthase: ispU (Ptc2401_00419).
- di-trans,poly-cis-Undecaprenyl diphosphate => di-trans,poly-cis-Undecaprenyl phosphate. di-trans,poly-cis-Undecaprenyl diphosphate + H2O <=> di-trans,poly-cis-Undecaprenyl phosphate + Orthophosphate (R05627, EC 3.6.1.27). Catalysed by undecaprenyl-diphosphatase: uppP (Ptc2401_00480).

Other genes on the map
- mrcA (Ptc2401_00285): Penicillin-binding protein 1A [K05366; EC 2.4.99.28, 3.4.16.4]
- ftsW (Ptc2401_02278): Cell division protein FtsW [K03588; EC 2.4.99.28]
- mrdB (Ptc2401_01890): Rod shape-determining protein RodA [K05837; EC 2.4.99.28]
- spoVD (Ptc2401_01620): Sporulation-specific penicillin-binding protein [K05515; EC 3.4.16.4]
- penA (Ptc2401_02283): Penicillin-binding protein 2 [K03587; EC 3.4.16.4]

The pathway described above: Peptidoglycan biosynthesis - Prosthecochloris sp. CIB 2401
KEGG pathway proc00550
Class: Metabolism > Glycan biosynthesis and metabolism
